One subsystem of 1261067.4 (emmamglass/Gardnerella_Pangenome), a genome-scale metabolic model of Gardnerella vaginalis JCP8151A: 14 reactions and 9 genes.
The model file names no subsystems; reactions are grouped by the subsystem or pathway that their identifiers have in BiGG, VMH, KEGG or MetaCyc, so a group may be only a fragment of its pathway.
Gene identifiers with a prefix, such as lpil:LIP_0154, appear to be sequence matches in KEGG and can belong to other species.

- ATP + 5-Formyltetrahydrofolate => ADP + Phosphate + 5-10-Methenyltetrahydrofolate in the cytosol. 5-Formyltetrahydrofolate Cyclo-Ligase (EC 6.3.3.2), encoded by lpil:LIP_0154.
- N-Formyl-GAR + 2 H+ + Tetrahydrofolate <=> 5-10-Methenyltetrahydrofolate + GAR + H2O in the cytosol. N2-Formyl-N1-(5-phospho-D-ribosyl)glycinamide formyltransferase (EC 2.1.2.2), encoded by gvg:HMPREF0421_20872.
- H+ + 10-Formyltetrahydrofolate <=> H2O + 5-10-Methenyltetrahydrofolate in the cytosol. Methenyltetrahydrofolate Cyclohydrolase (EC 3.5.4.9), encoded by gvg:HMPREF0421_20985.
- NADPH + 5-10-Methenyltetrahydrofolate <=> NADP + 5-10-Methylenetetrahydrofolate in the cytosol. Methylenetetrahydrofolate Dehydrogenase (Nadp+) (EC 1.5.1.5), encoded by gvg:HMPREF0421_20985.
- 5-10-Methylenetetrahydrofolate + NADH + H+ <=> 5-Methyltetrahydrofolate + NAD in the cytosol. 5-Methyltetrahydrofolate:Nad+ Oxidoreductase (EC 1.5.1.20), encoded by gvh:HMPREF9231_0818.
- NADPH + H+ + 5-10-Methylenetetrahydrofolate <=> NADP + 5-Methyltetrahydrofolate in the cytosol. 5,10-methylenetetrahydrofolate reductase (FADH)-(NADP) (EC 1.5.1.20), encoded by gvh:HMPREF9231_0818.
- Formate + Tetrahydrofolate + ATP <=> 10-Formyltetrahydrofolate + ADP + Phosphate in the cytosol. Formate--Tetrahydrofolate Ligase (EC 6.3.4.3), encoded by gvg:HMPREF0421_20275.
- L-Methionyl-tRNA + 10-Formyltetrahydrofolate <=> N-Formylmethionyl-tRNA + H+ + Tetrahydrofolate in the cytosol. 10-Formyltetrahydrofolate:L-methionyl-tRNA N-formyltransferase (EC 2.1.2.9), encoded by tmr:Tmar_0918 or gvg:HMPREF0421_20794 or exm:U719_10860.
- Folate + 2 NADPH + 2 H+ <=> 2 NADP + Tetrahydrofolate in the cytosol. 5,6,7,8-Tetrahydrofolate:Nadp+ Oxidoreductase (EC 1.5.1.3), encoded by gvg:HMPREF0421_20548.
- NADP + Tetrahydrofolate <=> NADPH + H+ + Dihydrofolate in the cytosol. 5,6,7,8-tetrahydrofolate:NADP+ oxidoreductase (EC 1.5.1.3), encoded by gvg:HMPREF0421_20548.
- NAD + Dihydrofolate <=> NADH + H+ + Folate in the cytosol. Dihydrofolate:NAD+ oxidoreductase (EC 1.5.1.3), encoded by gvg:HMPREF0421_20548.
- 2 NAD + Tetrahydrofolate <=> 2 NADH + 2 H+ + Folate in the cytosol. 5,6,7,8-Tetrahydrofolate:NAD+ oxidoreductase (EC 1.5.1.3), encoded by gvg:HMPREF0421_20548.
- NADP + Dihydrofolate <=> NADPH + H+ + Folate in the cytosol. Dihydrofolate:NADP+ oxidoreductase (EC 1.5.1.3), encoded by gvg:HMPREF0421_20548.
- NADH + H+ + Dihydrofolate <=> NAD + Tetrahydrofolate in the cytosol. 5,6,7,8-Tetrahydrofolate:NAD+ oxidoreductase (EC 1.5.1.3), encoded by gvg:HMPREF0421_20548.

Subsystem: One carbon pool by folate